Cardiolipin Biosynthesis CL(16:0/18:3(9Z,12Z,15Z)/20:4(5Z,8Z,11Z,14Z)/20:4(5Z,8Z,11Z,14Z)) (SMP0083856, PW084874)

Organism: Caenorhabditis elegans
Category: Metabolite Pathway / Metabolic

Summary
Cardiolipin (CL) is an important component of the inner mitochondrial membrane where it constitutes about 20% of the total lipid composition. It is essential for the optimal function of numerous enzymes that are involved in mitochondrial energy metabolism (Wikipedia). Cardiolipin biosynthesis occurs mainly in the mitochondria, but there also exists an alternative synthesis route for CDP-diacylglycerol that takes place in the endoplasmic reticulum. This second route may supplement this pathway. All membrane-localized enzymes are coloured dark green in the image. First, dihydroxyacetone phosphate (or glycerone phosphate) from glycolysis is used by the cytosolic enzyme glycerol-3-phosphate dehydrogenase [NAD(+)] to synthesize sn-glycerol 3-phosphate. Second, the mitochondrial outer membrane enzyme glycerol-3-phosphate acyltransferase esterifies an acyl-group to the sn-1 position of sn-glycerol 3-phosphate to form 1-acyl-sn-glycerol 3-phosphate (lysophosphatidic acid or LPA). Third, the enzyme 1-acyl-sn-glycerol-3-phosphate acyltransferase converts LPA into phosphatidic acid (PA or 1,2-diacyl-sn-glycerol 3-phosphate) by esterifying an acyl-group to the sn-2 position of the glycerol backbone. PA is then transferred to the inner mitochondrial membrane to continue cardiolipin synthesis. Fourth, magnesium-dependent phosphatidate cytidylyltransferase catalyzes the conversion of PA into CDP-diacylglycerol. Fifth, CDP-diacylglycerol--glycerol-3-phosphate 3-phosphatidyltransferase synthesizes phosphatidylglycerophosphate (PGP). Sixth, phosphatidylglycerophosphatase and protein-tyrosine phosphatase dephosphorylates PGP to form phosphatidylglycerol (PG). Last, cardiolipin synthase catalyzes the synthesis of cardiolipin by transferring a phosphatidyl group from a second CDP-diacylglycerol to PG.

Proteins
Probable glycerol-3-phosphate dehydrogenase 2 (gpdh-2, P34517); Probable cardiolipin synthase (CMP-forming) (crls-1, O01916); Uncharacterized protein (F13D11.3, Q19388); CDP-diacylglycerol--glycerol-3-phosphate 3-phosphatidyltransferase (pgs-1, Q9BL79); Phosphatidate cytidylyltransferase (cdgs-1, P53439); Putative 1-acyl-sn-glycerol-3-phosphate acyltransferase acl-1 (acl-1, Q93841); Probable glycerol-3-phosphate acyltransferase, mitochondrial (acl-6, Q22949)

Metabolites
CDP-DG(16:0/18:3(9Z,12Z,15Z)); CDP-DG(20:4(5Z,8Z,11Z,14Z)/20:4(5Z,8Z,11Z,14Z)); CL(16:0/18:3(9Z,12Z,15Z)/20:4(5Z,8Z,11Z,14Z)/20:4(5Z,8Z,11Z,14Z)); Coenzyme A; Cytidine monophosphate; Cytidine triphosphate; Dihydroxyacetone phosphate; Glycerol 3-phosphate; Hydrogen Ion; LPA(16:0/0:0); NAD; NADH; PA(16:0/18:3(9Z,12Z,15Z)); PG(16:0/18:3(9Z,12Z,15Z)); PGP(16:0/18:3(9Z,12Z,15Z)); Palmityl-CoA; Phosphate; Pyrophosphate; Water; alpha-Linolenoyl-CoA

Steps
1. NADH + Dihydroxyacetone phosphate + Hydrogen Ion => NAD + Glycerol 3-phosphate; catalysed by Glycerol-3-phosphate dehydrogenase [NAD(+)], cytoplasmic (gpdh-2)
2. Palmityl-CoA + Glycerol 3-phosphate => Coenzyme A + LPA(16:0/0:0); catalysed by Probable glycerol-3-phosphate acyltransferase, mitochondrial (acl-6)
3. alpha-Linolenoyl-CoA + LPA(16:0/0:0) => Coenzyme A + PA(16:0/18:3(9Z,12Z,15Z)); catalysed by Putative 1-acyl-sn-glycerol-3-phosphate acyltransferase acl-1 (acl-1)
4. Transport: PA(16:0/18:3(9Z,12Z,15Z)) [Mitochondrial Outer Membrane] => PA(16:0/18:3(9Z,12Z,15Z)) [Mitochondrial Inner Membrane]
5. PA(16:0/18:3(9Z,12Z,15Z)) + Cytidine triphosphate => CDP-DG(16:0/18:3(9Z,12Z,15Z)) + Pyrophosphate; catalysed by Phosphatidate cytidylyltransferase (cdgs-1); EC 2.7.7.41
6. CDP-DG(16:0/18:3(9Z,12Z,15Z)) + Glycerol 3-phosphate => Cytidine monophosphate + PGP(16:0/18:3(9Z,12Z,15Z)); catalysed by CDP-diacylglycerol--glycerol-3-phosphate 3-phosphatidyltransferase (pgs-1); EC 2.7.8.5
7. Water + PGP(16:0/18:3(9Z,12Z,15Z)) => PG(16:0/18:3(9Z,12Z,15Z)) + Phosphate; catalysed by Uncharacterized protein (F13D11.3)
8. PG(16:0/18:3(9Z,12Z,15Z)) + CDP-DG(20:4(5Z,8Z,11Z,14Z)/20:4(5Z,8Z,11Z,14Z)) => CL(16:0/18:3(9Z,12Z,15Z)/20:4(5Z,8Z,11Z,14Z)/20:4(5Z,8Z,11Z,14Z)) + Cytidine monophosphate; catalysed by Probable cardiolipin synthase (CMP-forming) (crls-1)

Linked pathways
Glycolysis via Dihydroxyacetone phosphate

References
PMID 22409430, PMID 28978773, PMID 26121959, PMID 7906398, PMID 9851916, PMID 24449268